# Degradation of aromatic compounds - Nordella sp. HKS 07
KEGG pathway noh01220
Organism: Nordella sp. HKS 07 (Prokaryotes > Bacteria > Alphaproteobacteria > Nordella)
Genes are placed on KEGG's reference pathway by orthology. The organism may not use every step.
Class: Pathway map

Catechol ortho-cleavage, catechol => 3-oxoadipate (module M00568, partly present)
1. Catechol => cis,cis-Muconate. Catechol + Oxygen <=> cis,cis-Muconate (R00817, EC 1.13.11.1). Catalysed by catechol 1,2-dioxygenase: catA (G5V57_09060).
2. cis,cis-Muconate => (S)-5-Oxo-2,5-dihydrofuran-2-acetate. Reaction R06989. No gene is listed for this step.
3. (S)-5-Oxo-2,5-dihydrofuran-2-acetate => 2-Oxo-2,3-dihydrofuran-5-acetate. Reaction R06990. No gene is listed for this step.
4. 2-Oxo-2,3-dihydrofuran-5-acetate => 3-Oxoadipate. 2-Oxo-2,3-dihydrofuran-5-acetate + H2O <=> 3-Oxoadipate (R02991, EC 3.1.1.24). Catalysed by 3-oxoadipate enol-lactonase: pcaD (G5V57_21005).

Further reactions
Catechol => 2-Hydroxymuconate semialdehyde. Catechol + Oxygen <=> 2-Hydroxymuconate semialdehyde (R00816, EC 1.13.11.2). Catalysed by catechol 2,3-dioxygenase: G5V57_05625.
2-Hydroxymuconate <=> gamma-Oxalocrotonate (R03966, EC 5.3.2.6). Catalysed by 4-oxalocrotonate tautomerase: G5V57_01320, G5V57_10110.
2-Hydroxy-2,4-pentadienoate => 4-Hydroxy-2-oxopentanoate. 2-Hydroxy-2,4-pentadienoate + H2O <=> 4-Hydroxy-2-oxopentanoate (R02601, EC 4.2.1.80). Catalysed by 2-keto-4-pentenoate hydratase: G5V57_02715.
4-Methylcatechol => 2-Hydroxy-5-methyl-cis,cis-muconic semialdehyde. 4-Methylcatechol + Oxygen <=> 2-Hydroxy-5-methyl-cis,cis-muconic semialdehyde (R05295, EC 1.13.11.2). Catalysed by catechol 2,3-dioxygenase: G5V57_05625.
2-Hydroxy-5-methyl-cis,cis-muconate <=> 2-Oxo-5-methyl-cis-muconate (R05389, EC 5.3.2.6). Catalysed by 4-oxalocrotonate tautomerase: G5V57_01320, G5V57_10110.
trans-Cinnamate => cis-3-(3-Carboxyethenyl)-3,5-cyclohexadiene-1,2-diol. trans-Cinnamate + Oxygen + NADH + H+ <=> cis-3-(3-Carboxyethenyl)-3,5-cyclohexadiene-1,2-diol + NAD+ (R06783, EC 1.14.12.19). Catalysed by 3-phenylpropionate/trans-cinnamate dioxygenase ferredoxin reductase component: G5V57_29030.
Naphthalene => cis-1,2-Dihydronaphthalene-1,2-diol. Naphthalene + Oxygen + NADH + H+ <=> cis-1,2-Dihydronaphthalene-1,2-diol + NAD+ (R02968, EC 1.14.12.12). Catalysed by naphthalene 1,2-dioxygenase ferredoxin reductase component: G5V57_28305.
4-Methylcatechol => 3-Methyl-cis,cis-hexadienedioate. 4-Methylcatechol + Oxygen <=> 3-Methyl-cis,cis-hexadienedioate (R05299, EC 1.13.11.1). Catalysed by catechol 1,2-dioxygenase: catA.
3,4-Dihydroxybenzoate => 3-Carboxy-cis,cis-muconate. 3,4-Dihydroxybenzoate + Oxygen <=> 3-Carboxy-cis,cis-muconate (R01631, EC 1.13.11.3). Catalysed by protocatechuate 3,4-dioxygenase, alpha subunit: pcaG (G5V57_20990); protocatechuate 3,4-dioxygenase, beta subunit: pcaH (G5V57_20995).
2-Carboxy-2,5-dihydro-5-oxofuran-2-acetate => 2-Oxo-2,3-dihydrofuran-5-acetate. 2-Carboxy-2,5-dihydro-5-oxofuran-2-acetate <=> 2-Oxo-2,3-dihydrofuran-5-acetate + CO2 (R03470, EC 4.1.1.44). Catalysed by 4-carboxymuconolactone decarboxylase: pcaC (G5V57_21000).
4-Hydroxybenzoate => 3,4-Dihydroxybenzoate. 4-Hydroxybenzoate + Oxygen + NADPH + H+ <=> 3,4-Dihydroxybenzoate + NADP+ + H2O (R01298, EC 1.14.13.2). Catalysed by p-hydroxybenzoate 3-monooxygenase: pobA (G5V57_21010).
2,3-Dihydroxytoluene => 2-Hydroxy-6-keto-2,4-heptadienoate. 2,3-Dihydroxytoluene + Oxygen <=> 2-Hydroxy-6-keto-2,4-heptadienoate (R04089, EC 1.13.11.2). Catalysed by catechol 2,3-dioxygenase: G5V57_05625.
epsilon-Caprolactone => 6-Hydroxyhexanoic acid. epsilon-Caprolactone + H2O <=> 6-Hydroxyhexanoic acid (R03751, EC 3.1.1.17). Catalysed by gluconolactonase: G5V57_07090, G5V57_10115.
4-Hydroxyphenylacetate => 3,4-Dihydroxyphenylacetate. 4-Hydroxyphenylacetate + Oxygen + NADH + H+ <=> 3,4-Dihydroxyphenylacetate + NAD+ + H2O (R02698, EC 1.14.14.9). Catalysed by 4-hydroxyphenylacetate 3-monooxygenase: G5V57_04365, G5V57_17175.
3-Vinylcatechol => 2-Hydroxy-6-oxoocta-2,4,7-trienoate. 3-Vinylcatechol + Oxygen <=> 2-Hydroxy-6-oxoocta-2,4,7-trienoate (R05404, EC 1.13.11.2). Catalysed by catechol 2,3-dioxygenase: G5V57_05625.
2-Chloromaleylacetate => 2-Maleylacetate. 2-Chloromaleylacetate + NADH <=> 2-Maleylacetate + NAD+ + Cl- (R05355, EC 1.3.1.32). Catalysed by maleylacetate reductase: G5V57_02760.
Phenylpropanoate => cis-3-(Carboxy-ethyl)-3,5-cyclo-hexadiene-1,2-diol. Phenylpropanoate + Oxygen + NADH + H+ <=> cis-3-(Carboxy-ethyl)-3,5-cyclo-hexadiene-1,2-diol + NAD+ (R06782, EC 1.14.12.19). Catalysed by 3-phenylpropionate/trans-cinnamate dioxygenase ferredoxin reductase component: G5V57_29030.
1-Methylnaphthalene => cis-1,2-Dihydroxy-1,2-dihydro-8-methylnaphthalene. 1-Methylnaphthalene + Oxygen + NADH + H+ <=> cis-1,2-Dihydroxy-1,2-dihydro-8-methylnaphthalene + NAD+ (R06909, EC 1.14.12.12). Catalysed by naphthalene 1,2-dioxygenase ferredoxin reductase component: G5V57_28305.
1-Hydroxymethylnaphthalene => 1-Naphthaldehyde. 1-Hydroxymethylnaphthalene + NAD+ <=> 1-Naphthaldehyde + NADH + H+ (R06917, EC 1.1.1.1). Catalysed by S-(hydroxymethyl)glutathione dehydrogenase / alcohol dehydrogenase: G5V57_12160, G5V57_17160, G5V57_33050, G5V57_33805; alcohol dehydrogenase, propanol-preferring: G5V57_06805, G5V57_12000, G5V57_18600, G5V57_24915.
(2-Naphthyl)methanol => 2-Naphthaldehyde. (2-Naphthyl)methanol + NAD+ <=> 2-Naphthaldehyde + NADH + H+ (R06927, EC 1.1.1.1). Catalysed by S-(hydroxymethyl)glutathione dehydrogenase / alcohol dehydrogenase: G5V57_12160, G5V57_17160, G5V57_33050, G5V57_33805; alcohol dehydrogenase, propanol-preferring: G5V57_06805, G5V57_12000, G5V57_18600, G5V57_24915.
Nitrobenzene => Catechol. Nitrobenzene + Oxygen + NADH + H+ <=> Catechol + Nitrite + NAD+ (R07706, EC 1.14.12.23). Catalysed by naphthalene 1,2-dioxygenase ferredoxin reductase component: G5V57_28305.
2-Bromomaleylacetate => 2-Maleylacetate. 2-Bromomaleylacetate + NADH + H+ <=> 2-Maleylacetate + NAD+ + Bromide (R07781, EC 1.3.1.32). Catalysed by maleylacetate reductase: G5V57_02760.
2,4-Dinitrotoluene => 4-Methyl-5-nitrocatechol. 2,4-Dinitrotoluene + NADH + Oxygen + H+ <=> 4-Methyl-5-nitrocatechol + NAD+ + Nitrite (R09233, EC 1.14.12.24). Catalysed by naphthalene 1,2-dioxygenase ferredoxin reductase component: G5V57_28305.
